Valine, leucine and isoleucine degradation in Acidaminococcus intestini RyC-MR95
Subsystem of KBase model GCF_000230275.1, a genome-scale metabolic model of Acidaminococcus intestini RyC-MR95. It holds 6 reactions and 4 genes.
The model file names no subsystems; reactions are grouped by the subsystem or pathway that their identifiers have in BiGG, VMH, KEGG or MetaCyc, so a group may be only a fragment of its pathway.

reaction | equation | compartment | EC | gene rule | PMID
rxn01575_c0: L-Isoleucine:2-oxoglutarate aminotransferase | 2-Oxoglutarate + L-Isoleucine <-> L-Glutamate + 3MOP | cytosol | 2.6.1.42 | ACIN_RS01055 | -
rxn00903_c0: L-Valine:2-oxoglutarate aminotransferase | 2-Oxoglutarate + L-Valine <-> L-Glutamate + 3-Methyl-2-oxobutanoate | cytosol | 2.6.1.42, 2.6.1.6 | ACIN_RS01055 | -
rxn00806_c0: L-Leucine:2-oxoglutarate aminotransferase | 2-Oxoglutarate + L-Leucine <-> L-Glutamate + 4MOP | cytosol | 2.6.1.42, 2.6.1.6, 2.6.1.67 | ACIN_RS01055 | -
rxn02949_c0: (S)-3-Hydroxyisobutyryl-CoA hydro-lyase | H2O + Methacrylyl-CoA <-> (S)-3-Hydroxyisobutyryl-CoA | cytosol | 4.2.1.17 | ACIN_RS03415 | -
rxn02934_c0: (2S,3S)-3-Hydroxy-2-methylbutanoyl-CoA hydro-liase | 2-methyl-3-hydroxy-butyryl-CoA <-> H2O + Tiglyl-CoA | cytosol | 4.2.1.17 | ACIN_RS03415 | -
rxn00676_c0: acetyl-CoA:propanoyl-CoA 2-C-acetyltransferase | Acetyl-CoA + Propionyl-CoA <-> CoA + 2-Methylacetoacetyl-CoA | cytosol | 2.3.1.16, 2.3.1.9 | ACIN_RS02115 and ACIN_RS03400 | -